374_genome (pavan-kumar-s/community_modelling): ethanol degradation III
Organism: an organism or community that the file does not name
28 reactions and 1 gene.

reaction | equation | compartment | EC | gene rule | PMID
rxn00196_c0: 2,5-dioxopentanoate:NADP+ 5-oxidoreductase | H2O + NADP + 2,5-Dioxopentanoate <=> 2 H+ + 2-Oxoglutarate + NADPH | cytosol | 1.2.1.3, 1.1.1.70 | NODE_2_489665_488328 | -
rxn00506_c0: Acetaldehyde:NAD+ oxidoreductase | H2O + NAD + Acetaldehyde => 2 H+ + NADH + Acetate | cytosol | 1.2.1.3, 1.1.1.70 | NODE_2_489665_488328 | -
rxn00175_c0: Acetate:CoA ligase (AMP-forming) | ATP + CoA + Acetate => H+ + AMP + PPi + Acetyl-CoA | cytosol | 6.2.1.1 | - | -
rxn00226_c0: ATP:acetate adenylyltransferase | ATP + Acetate => PPi + Acetyl adenylate | cytosol | 6.2.1.1 | - | -
rxn00176_c0: acetyl adenylate:CoA acetyltransferase | CoA + Acetyl adenylate => H+ + AMP + Acetyl-CoA | cytosol | 6.2.1.1 | - | -
rxn00653_c0: 3-aminopropanal:NAD+ oxidoreductase | 2 H+ + NADH + beta-Alanine <=> H2O + NAD + 3-Aminopropanal | cytosol | 1.2.1.3, 1.1.1.70 | NODE_2_489665_488328 | -
rxn01286_c0: D-Glyceraldehyde:NAD+ oxidoreductase | H2O + NAD + D-Glyceraldehyde => 2 H+ + NADH + Glycerate | cytosol | 1.2.1.3, 1.1.1.70 | NODE_2_489665_488328 | -
rxn01459_c0: 4-Aminobutyraldehyde:NAD+ oxidoreductase | H2O + NADP + 4-Aminobutanal => 2 H+ + NADPH + GABA | cytosol | 1.2.1.3, 1.1.1.70 | NODE_2_489665_488328 | -
rxn01851_c0: 4-aminobutanal:NAD+ 1-oxidoreductase | H2O + NAD + 4-Aminobutanal => 2 H+ + NADH + GABA | cytosol | 1.2.1.3, 1.1.1.70 | NODE_2_489665_488328 | -
rxn01937_c0: Indole-3-acetaldehyde:NAD+ oxidoreductase | H2O + NAD + Indoleacetaldehyde <=> 2 H+ + NADH + Indoleacetate | cytosol | 1.2.1.3, 1.1.1.70 | NODE_2_489665_488328 | -
rxn02106_c0: 2-Propyn-1-al:NAD+ oxidoreductase | H2O + NAD + 2-Propyn-1-al <=> 2 H+ + NADH + Propynoate | cytosol | 1.2.1.3, 1.1.1.70 | NODE_2_489665_488328 | -
rxn02122_c0: D-Glucuronolactone:NAD+ oxidoreductase | 2 H2O + NAD + Glucurone => 3 H+ + NADH + D-Glucarate | cytosol | 1.2.1.3, 1.1.1.70 | NODE_2_489665_488328 | -
rxn02350_c0: 4-Trimethylammoniobutanal:NAD+ 1-oxidoreductase | H2O + NAD + 4-Trimethylammoniobutanal <=> 2 H+ + NADH + gamma-butyrobetaine | cytosol | 1.2.1.3, 1.1.1.70 | NODE_2_489665_488328 | -
rxn02364_c0: 3,4-Dihydroxyphenylacetaldehyde:NAD+ oxidoreductase | H2O + NAD + Protocatechuatealdehyde <=> 2 H+ + NADH + Homoprotocatechuate | cytosol | 1.2.1.3, 1.1.1.70 | NODE_2_489665_488328 | -
rxn02729_c0: (S)-Methylmalonate semialdehyde:NAD+ oxidoreductase | H2O + NAD + 3-Oxo-2-methylpropanoate <=> 2 H+ + NADH + Methylmalonate | cytosol | 1.2.1.3, 1.1.1.70 | NODE_2_489665_488328 | -
rxn02853_c0: Imidazole acetaldehyde:NAD+ oxidoreductase | H2O + NAD + Imidazole acetaldehyde <=> 2 H+ + NADH + 4-Imidazoleacetate | cytosol | 1.2.1.3, 1.1.1.70 | NODE_2_489665_488328 | -
rxn03106_c0: 3alpha,7alpha-Dihydroxy-5beta-cholestan-26-al:NAD+ oxidoreductase | H2O + NAD + 3alpha,7alpha-Dihydroxy-5beta-cholestan-26-al <=> 2 H+ + NADH + 3alpha,7alpha-Dihydroxy-5beta-cholestanate | cytosol | 1.2.1.3, 1.1.1.70 | NODE_2_489665_488328 | -
rxn03335_c0: 3,4-Dihydroxymandelaldehyde:NAD+ oxidoreductase | H2O + NAD + 3,4-Dihydroxymandelaldehyde <=> 2 H+ + NADH + Dihydroxymandelic acid | cytosol | 1.2.1.3, 1.1.1.70 | NODE_2_489665_488328 | -
rxn03343_c0: 3-Methoxy-4-hydroxyphenylglycolaldehyde:NAD+ oxidoreductase | H2O + NAD + 3-Methoxy-4-hydroxyphenylglycolaldehyde <=> 2 H+ + NADH + Vanillylmandelic acid | cytosol | 1.2.1.3, 1.1.1.70 | NODE_2_489665_488328 | -
rxn03354_c0: 5-Hydroxyindoleacetaldehyde:NAD+ oxidoreductase | H2O + NAD + 5-Hydroxyindoleacetaldehyde <=> 2 H+ + NADH + 5-Hydroxyindoleacetate | cytosol | 1.2.1.3, 1.1.1.70 | NODE_2_489665_488328 | -
rxn03423_c0: N4-Acetylaminobutanal:NAD+ oxidoreductase | H2O + NAD + N4-Acetylaminobutanal <=> 2 H+ + NADH + 4-Acetamidobutanoate | cytosol | 1.2.1.3, 1.1.1.70 | NODE_2_489665_488328 | -
rxn03598_c0: Chloroacetaldehyde:NAD+ oxidoreductase | H2O + NAD + 2-Chloroethanal <=> 2 H+ + NADH + Chloroacetic acid | cytosol | 1.2.1.3, 1.1.1.70 | NODE_2_489665_488328 | -
rxn04234_c0: Aldehyde:NAD+ oxidoreductase | H2O + NAD + Perillaldehyde <=> 2 H+ + NADH + Perillic acid | cytosol | 1.2.1.3, 1.1.1.70 | NODE_2_489665_488328 | -
rxn09975_c0: 1-octanal dehydrogenase (NAD+) | H2O + NAD + octanal <=> 2 H+ + NADH + octanoate | cytosol | 1.2.1.3, 1.1.1.70 | NODE_2_489665_488328 | -
rxn19124_c0: fatty aldehyde dehydrogenase | H2O + NAD + 1-Octanal <=> 2 H+ + NADH + octanoate | cytosol | 1.2.1.3, 1.1.1.70 | NODE_2_489665_488328 | -
rxn31363_c0: aldehyde dehydrogenase, putative / antiquitin, putative | H2O + NADP + Acetaldehyde => 2 H+ + NADPH + Acetate | cytosol | 1.2.1.3, 1.1.1.70 | NODE_2_489665_488328 | -
rxn33160_c0: 3-Butyn-1-al:NAD+ oxidoreductase | H2O + NAD + 3-Butyn-1-al <=> 2 H+ + NADH + 3-Butynoate | cytosol | 1.2.1.3, 1.1.1.70 | NODE_2_489665_488328 | -
rxn38862_c0: ALDEHYDE DEHYDROGENASE | H2O + NAD + 2-Oxopropanal => 2 H+ + NADH + Pyruvate | cytosol | 1.2.1.3, 1.1.1.70 | NODE_2_489665_488328 | -